One subsystem of Generic genome-scale metabolic model of Homo sapiens (QuantitativeBiology/ai-hackathon-humangem), a genome-scale metabolic model of Homo sapiens: 59 reactions and 21 genes.

1. N-acetyllactosaminide alpha-2,3-sialyltransferase (CMP-N-acetylneuraminate), EC 2.4.3.6
   CMP-N-acetylneuraminate + l2fn2m2masn → CMP + H+ + keratan sulfate I biosynthesis, precursor 1  (Golgi apparatus)
   Genes: ST3GAL4 or ST3GAL3

2. UDP-GlcNAc:betaGal beta-1,3-N-acetylglucosaminyltransferase, EC 2.4.1.-
   keratan sulfate I biosynthesis, precursor 1 + UDP-N-acetylglucosamine → H+ + keratan sulfate I biosynthesis, precursor 2 + UDP  (Golgi apparatus)
   Genes: B3GNT7 or B3GNT2 or B4GAT1 or B3GNT4 or B3GNT8 or B3GNT3

3. beta-1,4-galactosyltransferase (keratan sulfate I biosynthesis, precursor 2), EC 2.4.1.-
   keratan sulfate I biosynthesis, precursor 2 + UDP-galactose → H+ + keratan sulfate I biosynthesis, precursor 3 + UDP  (Golgi apparatus)
   Genes: B4GALT1 or B4GALT2 or B4GALT5 or B4GALT3

4. UDP-GlcNAc:betaGal beta-1,3-N-acetylglucosaminyltransferase, EC 2.4.1.-
   keratan sulfate I biosynthesis, precursor 3 + UDP-N-acetylglucosamine → H+ + keratan sulfate I biosynthesis, precursor 4 + UDP  (Golgi apparatus)
   Genes: B3GNT7 or B3GNT2 or B4GAT1 or B3GNT4 or B3GNT8 or B3GNT3

5. carbohydrate sulfotransferase (keratan sulfate I biosynthesis, precursor 4), EC 2.8.2.-
   keratan sulfate I biosynthesis, precursor 4 + PAPS → H+ + keratan sulfate I biosynthesis, precursor 5 + PAP  (Golgi apparatus)
   Genes: CHST4 or CHST2 or CHST6

6. beta-1,4-galactosyltransferase (keratan sulfate I biosynthesis, precursor 5), EC 2.4.1.-
   keratan sulfate I biosynthesis, precursor 5 + UDP-galactose → H+ + keratan sulfate I biosynthesis, precursor 6 + UDP  (Golgi apparatus)
   Genes: B4GALT1 or B4GALT2 or B4GALT5 or B4GALT3

7. UDP-GlcNAc:betaGal beta-1,3-N-acetylglucosaminyltransferase, EC 2.4.1.-
   keratan sulfate I biosynthesis, precursor 6 + UDP-N-acetylglucosamine → H+ + keratan sulfate I biosynthesis, precursor 7 + UDP  (Golgi apparatus)
   Genes: B3GNT7 or B3GNT2 or B4GAT1 or B3GNT4 or B3GNT8 or B3GNT3

8. carbohydrate sulfotransferase (keratan sulfate I biosynthesis, precursor 7), EC 2.8.2.-
   keratan sulfate I biosynthesis, precursor 7 + PAPS → H+ + keratan sulfate I biosynthesis, precursor 8 + PAP  (Golgi apparatus)
   Genes: CHST4 or CHST2 or CHST6

9. beta-1,4-galactosyltransferase (keratan sulfate I biosynthesis, precursor 8), EC 2.4.1.-
   keratan sulfate I biosynthesis, precursor 8 + UDP-galactose → H+ + keratan sulfate I biosynthesis, precursor 9 + UDP  (Golgi apparatus)
   Genes: B4GALT1 or B4GALT2 or B4GALT5 or B4GALT3

10. UDP-GlcNAc:betaGal beta-1,3-N-acetylglucosaminyltransferase, EC 2.4.1.-
   keratan sulfate I biosynthesis, precursor 9 + UDP-N-acetylglucosamine → H+ + keratan sulfate I biosynthesis, precursor 10 + UDP  (Golgi apparatus)
   Genes: B3GNT7 or B3GNT2 or B4GAT1 or B3GNT4 or B3GNT8 or B3GNT3

11. carbohydrate sulfotransferase (keratan sulfate I biosynthesis, precursor 10), EC 2.8.2.-
   keratan sulfate I biosynthesis, precursor 10 + PAPS → H+ + keratan sulfate I biosynthesis, precursor 11 + PAP  (Golgi apparatus)
   Genes: CHST4 or CHST2 or CHST6

12. beta-1,4-galactosyltransferase (keratan sulfate I biosynthesis, precursor 11), EC 2.4.1.-
   keratan sulfate I biosynthesis, precursor 11 + UDP-galactose → H+ + keratan sulfate I biosynthesis, precursor 12 + UDP  (Golgi apparatus)
   Genes: B4GALT1 or B4GALT2 or B4GALT5 or B4GALT3

13. UDP-GlcNAc:betaGal beta-1,3-N-acetylglucosaminyltransferase, EC 2.4.1.-
   keratan sulfate I biosynthesis, precursor 12 + UDP-N-acetylglucosamine → H+ + keratan sulfate I biosynthesis, precursor 13 + UDP  (Golgi apparatus)
   Genes: B3GNT7 or B3GNT2 or B4GAT1 or B3GNT4 or B3GNT8 or B3GNT3

14. carbohydrate sulfotransferase (keratan sulfate I biosynthesis, precursor 13), EC 2.8.2.-
   keratan sulfate I biosynthesis, precursor 13 + PAPS → H+ + keratan sulfate I biosynthesis, precursor 14 + PAP  (Golgi apparatus)
   Genes: CHST4 or CHST2 or CHST6

15. beta-1,4-galactosyltransferase (keratan sulfate I biosynthesis, precursor 14), EC 2.4.1.-
   keratan sulfate I biosynthesis, precursor 14 + UDP-galactose → H+ + keratan sulfate I biosynthesis, precursor 15 + UDP  (Golgi apparatus)
   Genes: B4GALT1 or B4GALT2 or B4GALT5 or B4GALT3

16. UDP-GlcNAc:betaGal beta-1,3-N-acetylglucosaminyltransferase, EC 2.4.1.-
   keratan sulfate I biosynthesis, precursor 15 + UDP-N-acetylglucosamine → H+ + keratan sulfate I biosynthesis, precursor 16 + UDP  (Golgi apparatus)
   Genes: B3GNT7 or B3GNT2 or B4GAT1 or B3GNT4 or B3GNT8 or B3GNT3

17. carbohydrate sulfotransferase (keratan sulfate I biosynthesis, precursor 16), EC 2.8.2.-
   keratan sulfate I biosynthesis, precursor 16 + PAPS → H+ + keratan sulfate I biosynthesis, precursor 17 + PAP  (Golgi apparatus)
   Genes: CHST4 or CHST2 or CHST6

18. beta-1,4-galactosyltransferase (keratan sulfate I biosynthesis, precursor 17), EC 2.4.1.-
   keratan sulfate I biosynthesis, precursor 17 + UDP-galactose → H+ + keratan sulfate I biosynthesis, precursor 18 + UDP  (Golgi apparatus)
   Genes: B4GALT1 or B4GALT2 or B4GALT5 or B4GALT3

19. UDP-GlcNAc:betaGal beta-1,3-N-acetylglucosaminyltransferase, EC 2.4.1.-
   keratan sulfate I biosynthesis, precursor 18 + UDP-N-acetylglucosamine → H+ + keratan sulfate I biosynthesis, precursor 19 + UDP  (Golgi apparatus)
   Genes: B3GNT7 or B3GNT2 or B4GAT1 or B3GNT4 or B3GNT8 or B3GNT3

20. carbohydrate sulfotransferase (keratan sulfate I biosynthesis, precursor 19), EC 2.8.2.-
   keratan sulfate I biosynthesis, precursor 19 + PAPS → H+ + keratan sulfate I biosynthesis, precursor 20 + PAP  (Golgi apparatus)
   Genes: CHST4 or CHST2 or CHST6

21. beta-1,4-galactosyltransferase (keratan sulfate I biosynthesis, precursor 20), EC 2.4.1.-
   keratan sulfate I biosynthesis, precursor 20 + UDP-galactose → H+ + keratan sulfate I biosynthesis, precursor 21 + UDP  (Golgi apparatus)
   Genes: B4GALT1 or B4GALT2 or B4GALT5 or B4GALT3

22. UDP-GlcNAc:betaGal beta-1,3-N-acetylglucosaminyltransferase, EC 2.4.1.-
   keratan sulfate I biosynthesis, precursor 21 + UDP-N-acetylglucosamine → H+ + keratan sulfate I biosynthesis, precursor 22 + UDP  (Golgi apparatus)
   Genes: B3GNT7 or B3GNT2 or B4GAT1 or B3GNT4 or B3GNT8 or B3GNT3

23. carbohydrate sulfotransferase (keratan sulfate I biosynthesis, precursor 22), EC 2.8.2.-
   keratan sulfate I biosynthesis, precursor 22 + PAPS → H+ + keratan sulfate I biosynthesis, precursor 23 + PAP  (Golgi apparatus)
   Genes: CHST4 or CHST2 or CHST6

24. beta-1,4-galactosyltransferase (keratan sulfate I biosynthesis, precursor 23), EC 2.4.1.-
   keratan sulfate I biosynthesis, precursor 23 + UDP-galactose → H+ + keratan sulfate I biosynthesis, precursor 24 + UDP  (Golgi apparatus)
   Genes: B4GALT1 or B4GALT2 or B4GALT5 or B4GALT3

25. UDP-GlcNAc:betaGal beta-1,3-N-acetylglucosaminyltransferase, EC 2.4.1.-
   keratan sulfate I biosynthesis, precursor 24 + UDP-N-acetylglucosamine → H+ + keratan sulfate I biosynthesis, precursor 25 + UDP  (Golgi apparatus)
   Genes: B3GNT7 or B3GNT2 or B4GAT1 or B3GNT4 or B3GNT8 or B3GNT3

26. carbohydrate sulfotransferase (keratan sulfate I biosynthesis, precursor 25), EC 2.8.2.-
   keratan sulfate I biosynthesis, precursor 25 + PAPS → H+ + keratan sulfate I biosynthesis, precursor 26 + PAP  (Golgi apparatus)
   Genes: CHST4 or CHST2 or CHST6

27. beta-1,4-galactosyltransferase (keratan sulfate I biosynthesis, precursor 26), EC 2.4.1.-
   keratan sulfate I biosynthesis, precursor 26 + UDP-galactose → H+ + keratan sulfate I biosynthesis, precursor 27 + UDP  (Golgi apparatus)
   Genes: B4GALT1 or B4GALT2 or B4GALT5 or B4GALT3

28. UDP-GlcNAc:betaGal beta-1,3-N-acetylglucosaminyltransferase, EC 2.4.1.-
   keratan sulfate I biosynthesis, precursor 27 + UDP-N-acetylglucosamine → H+ + keratan sulfate I biosynthesis, precursor 28 + UDP  (Golgi apparatus)
   Genes: B3GNT7 or B3GNT2 or B4GAT1 or B3GNT4 or B3GNT8 or B3GNT3

29. carbohydrate sulfotransferase (keratan sulfate I biosynthesis, precursor 28), EC 2.8.2.-
   keratan sulfate I biosynthesis, precursor 28 + PAPS → H+ + keratan sulfate I biosynthesis, precursor 29 + PAP  (Golgi apparatus)
   Genes: CHST4 or CHST2 or CHST6

30. beta-1,4-galactosyltransferase (keratan sulfate I biosynthesis, precursor 29), EC 2.4.1.-
   keratan sulfate I biosynthesis, precursor 29 + UDP-galactose → H+ + keratan sulfate I biosynthesis, precursor 30 + UDP  (Golgi apparatus)
   Genes: B4GALT1 or B4GALT2 or B4GALT5 or B4GALT3

31. UDP-GlcNAc:betaGal beta-1,3-N-acetylglucosaminyltransferase, EC 2.4.1.-
   keratan sulfate I biosynthesis, precursor 30 + UDP-N-acetylglucosamine → H+ + keratan sulfate I biosynthesis, precursor 31 + UDP  (Golgi apparatus)
   Genes: B3GNT7 or B3GNT2 or B4GAT1 or B3GNT4 or B3GNT8 or B3GNT3

32. carbohydrate sulfotransferase (keratan sulfate I biosynthesis, precursor 31), EC 2.8.2.-
   keratan sulfate I biosynthesis, precursor 31 + PAPS → H+ + keratan sulfate I biosynthesis, precursor 32 + PAP  (Golgi apparatus)
   Genes: CHST4 or CHST2 or CHST6

33. beta-1,4-galactosyltransferase (keratan sulfate I biosynthesis, precursor 32), EC 2.4.1.-
   keratan sulfate I biosynthesis, precursor 32 + UDP-galactose → H+ + keratan sulfate I biosynthesis, precursor 33 + UDP  (Golgi apparatus)
   Genes: B4GALT1 or B4GALT2 or B4GALT5 or B4GALT3

34. UDP-GlcNAc:betaGal beta-1,3-N-acetylglucosaminyltransferase, EC 2.4.1.-
   keratan sulfate I biosynthesis, precursor 33 + UDP-N-acetylglucosamine → H+ + keratan sulfate I biosynthesis, precursor 34 + UDP  (Golgi apparatus)
   Genes: B3GNT7 or B3GNT2 or B4GAT1 or B3GNT4 or B3GNT8 or B3GNT3

35. carbohydrate sulfotransferase (keratan sulfate I biosynthesis, precursor 34), EC 2.8.2.-
   keratan sulfate I biosynthesis, precursor 34 + PAPS → H+ + keratan sulfate I biosynthesis, precursor 35 + PAP  (Golgi apparatus)
   Genes: CHST4 or CHST2 or CHST6

36. beta-1,4-galactosyltransferase (keratan sulfate I biosynthesis, precursor 35), EC 2.4.1.-
   keratan sulfate I biosynthesis, precursor 35 + UDP-galactose → H+ + keratan sulfate I biosynthesis, precursor 36 + UDP  (Golgi apparatus)
   Genes: B4GALT1 or B4GALT2 or B4GALT5 or B4GALT3

37. chondroitin 6-sulfotransferase (keratan sulfate I biosynthesis, precursor 36), EC 2.8.2.17, 2.8.2.21
   keratan sulfate I biosynthesis, precursor 36 + PAPS → H+ + keratan sulfate I + PAP  (Golgi apparatus)
   Genes: CHST3 or CHST7 or CHST1

38. beta-galactoside alpha-2,3-sialyltransferase (CMP-N-acetylneuraminate), EC 2.4.3.4
   CMP-N-acetylneuraminate + core 2 → CMP + H+ + keratan sulfate II biosynthesis, precursor 1  (Golgi apparatus)
   Genes: ST3GAL1 or ST3GAL4 or ST3GAL2

39. beta-1,4-galactosyltransferase (keratan sulfate II biosynthesis, precursor 1), EC 2.4.1.-
   keratan sulfate II biosynthesis, precursor 1 + UDP-galactose → H+ + keratan sulfate II biosynthesis, precursor 2 + UDP  (Golgi apparatus)
   Genes: B4GALT1 or B4GALT2 or B4GALT5 or B4GALT3

40. UDP-GlcNAc:betaGal beta-1,3-N-acetylglucosaminyltransferase, EC 2.4.1.-
   keratan sulfate II biosynthesis, precursor 2 + UDP-N-acetylglucosamine → H+ + keratan sulfate II biosynthesis, precursor 3 + UDP  (Golgi apparatus)
   Genes: B3GNT7 or B3GNT2 or B4GAT1 or B3GNT4 or B3GNT8 or B3GNT3

41. beta-1,4-galactosyltransferase (keratan sulfate II biosynthesis, precursor 3), EC 2.4.1.-
   keratan sulfate II biosynthesis, precursor 3 + UDP-galactose → H+ + keratan sulfate II biosynthesis, precursor 4 + UDP  (Golgi apparatus)
   Genes: B4GALT1 or B4GALT2 or B4GALT5 or B4GALT3

42. UDP-GlcNAc:betaGal beta-1,3-N-acetylglucosaminyltransferase, EC 2.4.1.-
   keratan sulfate II biosynthesis, precursor 4 + UDP-N-acetylglucosamine → H+ + keratan sulfate II biosynthesis, precursor 5 + UDP  (Golgi apparatus)
   Genes: B3GNT7 or B3GNT2 or B4GAT1 or B3GNT4 or B3GNT8 or B3GNT3

43. carbohydrate sulfotransferase (keratan sulfate II biosynthesis, precursor 5), EC 2.8.2.-
   keratan sulfate II biosynthesis, precursor 5 + PAPS → H+ + keratan sulfate II biosynthesis, precursor 6 + PAP  (Golgi apparatus)
   Genes: CHST4 or CHST2 or CHST6

44. beta-1,4-galactosyltransferase (keratan sulfate II biosynthesis, precursor 6), EC 2.4.1.-
   keratan sulfate II biosynthesis, precursor 6 + UDP-galactose → H+ + keratan sulfate II biosynthesis, precursor 7 + UDP  (Golgi apparatus)
   Genes: B4GALT1 or B4GALT2 or B4GALT5 or B4GALT3

45. UDP-GlcNAc:betaGal beta-1,3-N-acetylglucosaminyltransferase, EC 2.4.1.-
   keratan sulfate II biosynthesis, precursor 7 + UDP-N-acetylglucosamine → H+ + keratan sulfate II biosynthesis, precursor 8 + UDP  (Golgi apparatus)
   Genes: B3GNT7 or B3GNT2 or B4GAT1 or B3GNT4 or B3GNT8 or B3GNT3

46. carbohydrate sulfotransferase (keratan sulfate II biosynthesis, precursor 8), EC 2.8.2.-
   keratan sulfate II biosynthesis, precursor 8 + PAPS → H+ + keratan sulfate II biosynthesis, precursor 9 + PAP  (Golgi apparatus)
   Genes: CHST5 or CHST4 or CHST2 or CHST6

47. beta-1,4-galactosyltransferase (keratan sulfate II biosynthesis, precursor 9), EC 2.4.1.-
   keratan sulfate II biosynthesis, precursor 9 + UDP-galactose → H+ + keratan sulfate II biosynthesis, precursor 10 + UDP  (Golgi apparatus)
   Genes: B4GALT1 or B4GALT2 or B4GALT5 or B4GALT3

48. chondroitin 6-sulfotransferase (keratan sulfate II biosynthesis, precursor 10), EC 2.8.2.17, 2.8.2.21
   keratan sulfate II biosynthesis, precursor 10 + PAPS → H+ + keratan sulfate II (core 2-linked) + PAP  (Golgi apparatus)
   Genes: CHST3 or CHST7 or CHST1

49. beta-1,4-galactosyltransferase (core 4), EC 2.4.1.-
   core 4 + 2 UDP-galactose → 2 H+ + keratan sulfate II (core 4-linked), biosynthesis, precursor 1 + 2 UDP  (Golgi apparatus)
   Genes: B4GALT1 or B4GALT2 or B4GALT5 or B4GALT3

50. beta-galactoside alpha-2,3-sialyltransferase (CMP-N-acetylneuraminate), EC 2.4.3.4
   CMP-N-acetylneuraminate + keratan sulfate II (core 4-linked), biosynthesis, precursor 1 → CMP + H+ + keratan sulfate II (core 4-linked), biosynthesis, precursor 2  (Golgi apparatus)
   Genes: ST3GAL1 or ST3GAL4 or ST3GAL2

51. UDP-GlcNAc:betaGal beta-1,3-N-acetylglucosaminyltransferase, EC 2.4.1.-
   keratan sulfate II (core 4-linked), biosynthesis, precursor 2 + UDP-N-acetylglucosamine → H+ + keratan sulfate II (core 4-linked), biosynthesis, precursor 3 + UDP  (Golgi apparatus)
   Genes: B3GNT7 or B3GNT2 or B4GAT1 or B3GNT4 or B3GNT8 or B3GNT3

52. beta-1,4-galactosyltransferase, EC 2.4.1.-
   keratan sulfate II (core 4-linked), biosynthesis, precursor 3 + UDP-galactose → H+ + keratan sulfate II (core 4-linked), biosynthesis, precursor 4 + UDP  (Golgi apparatus)
   Genes: B4GALT1 or B4GALT2 or B4GALT5 or B4GALT3

53. UDP-GlcNAc:betaGal beta-1,3-N-acetylglucosaminyltransferase, EC 2.4.1.-
   keratan sulfate II (core 4-linked), biosynthesis, precursor 4 + UDP-N-acetylglucosamine → H+ + keratan sulfate II (core 4-linked), biosynthesis, precursor 5 + UDP  (Golgi apparatus)
   Genes: B3GNT7 or B3GNT2 or B4GAT1 or B3GNT4 or B3GNT8 or B3GNT3

54. carbohydrate sulfotransferase, EC 2.8.2.-
   keratan sulfate II (core 4-linked), biosynthesis, precursor 5 + PAPS → H+ + keratan sulfate II (core 4-linked), biosynthesis, precursor 6 + PAP  (Golgi apparatus)
   Genes: CHST4 or CHST2 or CHST6

55. beta-1,4-galactosyltransferase, EC 2.4.1.-
   keratan sulfate II (core 4-linked), biosynthesis, precursor 6 + UDP-galactose → H+ + keratan sulfate II (core 4-linked), biosynthesis, precursor 7 + UDP  (Golgi apparatus)
   Genes: B4GALT1 or B4GALT2 or B4GALT5 or B4GALT3

56. UDP-GlcNAc:betaGal beta-1,3-N-acetylglucosaminyltransferase, EC 2.4.1.-
   keratan sulfate II (core 4-linked), biosynthesis, precursor 7 + UDP-N-acetylglucosamine → H+ + keratan sulfate II (core 4-linked), biosynthesis, precursor 8 + UDP  (Golgi apparatus)
   Genes: B3GNT7 or B3GNT2 or B4GAT1 or B3GNT4 or B3GNT8 or B3GNT3

57. carbohydrate sulfotransferase, EC 2.8.2.-
   keratan sulfate II (core 4-linked), biosynthesis, precursor 8 + PAPS → H+ + keratan sulfate II (core 4-linked), biosynthesis, precursor 9 + PAP  (Golgi apparatus)
   Genes: CHST4 or CHST2 or CHST6

58. beta-1,4-galactosyltransferase, EC 2.4.1.-
   keratan sulfate II (core 4-linked), biosynthesis, precursor 9 + UDP-galactose → H+ + keratan sulfate II (core 4-linked), biosynthesis, precursor 10 + UDP  (Golgi apparatus)
   Genes: B4GALT1 or B4GALT2 or B4GALT5 or B4GALT3

59. carbohydrate sulfotransferase, EC 2.8.2.17, 2.8.2.21
   keratan sulfate II (core 4-linked), biosynthesis, precursor 10 + PAPS → H+ + keratan sulfate II (core 4-linked) + PAP  (Golgi apparatus)
   Genes: CHST3 or CHST7 or CHST1

Subsystem: Keratan sulfate biosynthesis